KBase model GCF_000010065.1: Glycine, serine and threonine metabolism
Organism: Synechococcus elongatus PCC 6301
16 reactions and 18 genes.
The model file names no subsystems; reactions are grouped by the subsystem or pathway that their identifiers have in BiGG, VMH, KEGG or MetaCyc, so a group may be only a fragment of its pathway.

1. ATP:L-aspartate 4-phosphotransferase (rxn00337_c0), EC 2.7.2.4
   ATP + L-Aspartate <-> ADP + 4-Phospho-L-aspartate  (cytosol)
   Genes: SYC_RS02815

2. L-Aspartate-4-semialdehyde:NADP+ oxidoreductase (phosphorylating) (rxn01643_c0), EC 1.2.1.11
   NADPH + H+ + 4-Phospho-L-aspartate -> NADP + Phosphate + L-Aspartate4-semialdehyde  (cytosol)
   Genes: SYC_RS11885

3. L-Homoserine:NAD+ oxidoreductase (rxn01301_c0), EC 1.1.1.3
   NAD + L-Homoserine <-> NADH + H+ + L-Aspartate4-semialdehyde  (cytosol)
   Genes: SYC_RS10665 and SYC_RS02095

4. L-Homoserine:NADP+ oxidoreductase (rxn01302_c0), EC 1.1.1.3
   NADP + L-Homoserine <-> NADPH + H+ + L-Aspartate4-semialdehyde  (cytosol)
   Genes: SYC_RS10665 and SYC_RS02095

5. glycine:oxygen oxidoreductase (deaminating) (rxn00269_c0), EC 1.4.3.19, 1.4.3.2, 1.4.3.3
   H2O + O2 + Glycine -> NH3 + H2O2 + Glyoxalate  (cytosol)
   Genes: SYC_RS05025 and SYC_RS09035

6. ATP:L-homoserine O-phosphotransferase (rxn01300_c0), EC 2.7.1.39
   ATP + L-Homoserine <-> ADP + H+ + O-Phospho-L-homoserine  (cytosol)
   Genes: SYC_RS00595

7. O-phospho-L-homoserine phosphate-lyase (adding water;L-threonine-forming) (rxn01069_c0), EC 4.2.3.1, 4.2.99.2
   H2O + O-Phospho-L-homoserine -> Phosphate + L-Threonine  (cytosol)
   Genes: SYC_RS12205 and SYC_RS07950

8. L-threonine ammonia-lyase (2-oxobutanoate-forming) (rxn00737_c0), EC 4.3.1.19
   L-Threonine -> NH3 + 2-Oxobutyrate  (cytosol)

9. 3-Phospho-D-glycerate:NAD+ 2-oxidoreductase (rxn01101_c0), EC 1.1.1.95
   NAD + 3-Phosphoglycerate <-> NADH + H+ + 3-Phosphonooxypyruvate  (cytosol)
   Genes: SYC_RS13105

10. ATP:(R)-glycerate 3-phosphotransferase (rxn01102_c0), EC 2.7.1.31
   ADP + H+ + 3-Phosphoglycerate -> ATP + Glycerate  (cytosol)

11. dihydrolipoylprotein:NAD+ oxidoreductase (rxn06493_c0), EC 1.8.1.4
   NAD + Dihydrolipolprotein <-> NADH + H+ + Lipoylprotein  (cytosol)
   Genes: SYC_RS01825 or (SYC_RS10880 and SYC_RS10875) or SYC_RS10880

12. glycine:lipoylprotein oxidoreductase (decarboxylating and acceptor-aminomethylating) (rxn06377_c0), EC 1.4.4.2
   Glycine + H+ + Lipoylprotein -> CO2 + S-Aminomethyldihydrolipoylprotein  (cytosol)
   Genes: SYC_RS10875

13. S-aminomethyldihydrolipoylprotein:(6S)-tetrahydrofolate aminomethyltransferase (ammonia-forming) (rxn06600_c0), EC 2.1.2.10
   Tetrahydrofolate + S-Aminomethyldihydrolipoylprotein -> NH3 + 5-10-Methylenetetrahydrofolate + Dihydrolipolprotein  (cytosol)
   Genes: SYC_RS10880 and SYC_RS09535

14. 5,10-Methylenetetrahydrofolate:glycine hydroxymethyltransferase (rxn00692_c0), EC 2.1.2.1
   H2O + Glycine + 5-10-Methylenetetrahydrofolate <-> L-Serine + Tetrahydrofolate  (cytosol)
   Genes: SYC_RS06520

15. L-Serine:pyruvate aminotransferase (rxn00422_c0), EC 2.6.1.51
   Pyruvate + L-Serine <-> L-Alanine + Hydroxypyruvate  (cytosol)
   Genes: SYC_RS10285

16. L-serine hydro-lyase [adding 1-C-(indol-3-yl)glycerol 3-phosphate; L-tryptophan and glyceraldehyde-3-phosphate-forming] (rxn01964_c0), EC 4.2.1.20
   L-Serine + Indoleglycerol phosphate -> H2O + L-Tryptophan + Glyceraldehyde3-phosphate  (cytosol)
   Genes: SYC_RS05865 and SYC_RS10380